D-Alanine metabolism in Staphylococcus aureus (strain MRSA ST398 / isolate S0385)
Subsystem of Path2Models BMID000000142353, a genome-scale metabolic model of Staphylococcus aureus (strain MRSA ST398 / isolate S0385). It holds 4 reactions and 6 genes.
The model assigns no subsystems; reactions are grouped by the KEGG pathway of their KEGG reaction, so a group may be only a fragment of its pathway. Arrows are two-way because the pipeline did not curate directions.

reaction | equation | compartment | EC | gene rule | PMID
D-alanine:D-alanine ligase (ADP-forming) | H(+) + D-alanyl-D-alanine + ADP + phosphate <-> 2 D-alanine zwitterion + ATP | intracellular | 6.3.2.4 | SAPIG2124 | -
D-Alanine:2-oxoglutarate aminotransferase | pyruvate + D-glutamate <-> D-alanine zwitterion + 2-oxoglutarate | intracellular | 2.6.1.21 | SAPIG1803 | -
alanine racemase | D-alanine zwitterion <-> L-alanine zwitterion | intracellular | 5.1.1.1 | SAPIG1400 or SAPIG2111 | -
D-Alanine:poly(ribitol phosphate) ligase (AMP-forming) | H(+) + diphosphate(3-) + AMP + O-D-alanyl-poly(ribitol phosphate) <-> D-alanine zwitterion + poly(ribitol phosphate) + ATP | intracellular | 6.1.1.13 | SAPIG0915 or SAPIG0917 | -